Cysteine Metabolism in Synechocystis sp. PCC 6803
Subsystem of Published model iJN678, a genome-scale metabolic model of Synechocystis sp. PCC 6803. It holds 5 reactions and 6 genes.
The model file names no subsystems; reactions are grouped by the subsystem or pathway that their identifiers have in BiGG, VMH, KEGG or MetaCyc, so a group may be only a fragment of its pathway.

1. adenylyl-sulfate kinase, EC 2.7.1.25
   Adenosine 5'-phosphosulfate + ATP → ADP + H+ + 3'-Phosphoadenylyl sulfate  (cytosplasm)
   Genes: slr0676

2. phosphoadenylyl-sulfate reductase (thioredoxin), EC 1.8.4.8
   3'-Phosphoadenylyl sulfate + Reduced thioredoxin → 2 H+ + Adenosine 3',5'-bisphosphate + Sulfite + Oxidized thioredoxin  (cytosplasm)
   Genes: slr1791

3. 3',5'-bisphosphate nucleotidase, EC 3.1.3.7, 3.1.3.97
   H2O + Adenosine 3',5'-bisphosphate → AMP + Phosphate  (cytosplasm)
   Genes: sll0895

4. cysteine synthase, EC 2.5.1.47, 2.5.1.65
   O-Acetyl-L-serine + Hydrogen sulfide → Acetate + L-Cysteine + H+  (cytosplasm)
   Genes: slr1842 or sll0712

5. cysteine transaminase, EC 2.6.1.1, 2.6.1.3
   2-Oxoglutarate + L-Cysteine ⇌ L-Glutamate + Mercaptopyruvate  (cytosplasm)
   Genes: sll0402